One subsystem of Model Exported from COBRA Toolbox (hongzhonglu/yeast_GEM_multi_omics_analysis), a genome-scale metabolic model of Saccharomyces cerevisiae S288C: 72 reactions and 42 genes.

1. adenosine monophosphate deaminase
   AMP + H+ + H2O => ammonium + IMP  (cytoplasm)
   Genes: AMD1 [YML035C]

2. 5'-nucleotidase (IMP)
   H2O + IMP => inosine + phosphate  (cytoplasm)
   Genes: ISN1 [YOR155C]

3. inosine phosphorylase
   inosine + phosphate <=> alpha-D-ribose 1-phosphate(2-) + hypoxanthine  (cytoplasm)
   Genes: PNP1 [YLR209C]

4. guanosine phosphorylase
   guanosine + phosphate <=> alpha-D-ribose 1-phosphate(2-) + guanine  (cytoplasm)
   Genes: PNP1 [YLR209C]

5. adenosine phosphorylase
   adenosine + phosphate <=> adenine + alpha-D-ribose 1-phosphate(2-)  (cytoplasm)
   Genes: PNP1 [YLR209C]
   Note: New rxns from databases curation (PR #304)

6. adenine phosphoribosyltransferase
   adenine + PRPP => AMP + diphosphate  (cytoplasm)
   Genes: APT2 [YDR441C] or APT1 [YML022W]

7. guanine phosphoribosyltransferase
   guanine + PRPP => diphosphate + GMP  (cytoplasm)
   Genes: HPT1 [YDR399W]

8. guanylate kinase
   ATP + GMP => ADP + GDP  (cytoplasm)
   Genes: GUK1 [YDR454C]

9. guanylate kinase (GMP:dATP)
   dATP + GMP <=> dADP + GDP  (cytoplasm)
   Genes: GUK1 [YDR454C]

10. nucleoside diphosphate kinase
   ATP + dADP => ADP + dATP  (cytoplasm)
   Genes: YNK1 [YKL067W]

11. dATP deamination
   dATP + H+ + H2O => ammonium + dITP  (cytoplasm)

12. nucleoside diphosphate kinase
   ATP + dIDP <=> ADP + dITP  (cytoplasm)
   Genes: YNK1 [YKL067W]

13. Inosine triphosphate pyrophosphatase (ITPase) (Inosine triphosphatase) (EC 3.6.1.9) (Hydroxylaminopurine sensitivity protein 1) (Non-canonical purine NTP pyrophosphatase) (Non-standard purine NTP pyrophosphatase) (Nucleoside-triphosphate diphosphatase) (Nucleoside-triphosphate pyrophosphatase) (NTPase)
   dATP + H2O => dAMP + diphosphate + H+  (cytoplasm)
   Genes: HAM1 [YJR069C]
   Note: added after new annotation (PR #142)

14. deoxyadenylate kinase
   ATP + dAMP <=> ADP + dADP  (cytoplasm)
   Genes: FAP7 [YDL166C]

15. dADP deamination
   dADP + H+ + H2O => ammonium + dIDP  (cytoplasm)

16. Endopolyphosphatase (EC 3.6.1.10) (Deoxyadenosine triphosphate phosphohydrolase) (dATP phosphohydrolase) (EC 3.6.1.-) (Exopolyphosphatase) (EC 3.6.1.11) (Phosphate metabolism protein 5)
   dATP + H2O => dADP + H+ + phosphate  (cytoplasm)
   Genes: PPN1 [YDR452W]
   Note: added after new annotation (PR #142)

17. deoxyguanosine phosphorylase
   2'-deoxyguanosine + phosphate <=> guanine + 2-deoxy-D-ribose 1-phosphate  (cytoplasm)
   Genes: PNP1 [YLR209C]
   Note: New rxns from databases curation (PR #304)

18. hypoxanthine phosphoribosyltransferase (Hypoxanthine)
   hypoxanthine + PRPP => diphosphate + IMP  (cytoplasm)
   Genes: HPT1 [YDR399W]

19. adenylosuccinate synthase
   GTP + IMP + L-aspartate => adenylo-succinate + GDP + 2 H+ + phosphate  (cytoplasm)
   Genes: ADE12 [YNL220W]

20. adenylosuccinate lyase
   adenylo-succinate <=> AMP + fumarate  (cytoplasm)
   Genes: ADE13 [YLR359W]

21. IMP dehydrogenase
   H2O + IMP + NAD => H+ + NADH + xanthosine-5-phosphate  (cytoplasm)
   Genes: IMD2 [YHR216W] or IMD3 [YLR432W] or IMD4 [YML056C]

22. GMP synthase
   ATP + H2O + L-glutamine + xanthosine-5-phosphate => AMP + diphosphate + GMP + 2 H+ + L-glutamate  (cytoplasm)
   Genes: GUA1 [YMR217W]

23. 5'-nucleotidase (XMP)
   H2O + xanthosine-5-phosphate => phosphate + xanthosine  (cytoplasm)

24. inosine monophosphate cyclohydrolase
   phosphoribosyl-formamido-carboxamide <=> H2O + IMP  (cytoplasm)
   Genes: ADE16 [YLR028C] or ADE17 [YMR120C]

25. insosine kinase
   ATP + inosine => ADP + H+ + IMP  (cytoplasm)

26. adenylate kinase
   AMP + ATP => 2 ADP  (cytoplasm)
   Genes: FAP7 [YDL166C] or ADK1 [YDR226W]

27. allantoinase, reaction
   allantoin + H2O <=> allantoate + H+  (cytoplasm)
   Genes: DAL1 [YIR027C]

28. ATP adenylyltransferase
   ADP + ATP + H+ => P(1),P(4)-bis(5'-adenosyl) tetraphosphate + phosphate  (cytoplasm)
   Genes: APA2 [YDR530C]

29. Ap4A hydrolase
   H2O + P(1),P(4)-bis(5'-adenosyl) tetraphosphate <=> 2 ADP + 2 H+  (cytoplasm)
   Genes: HNT2 [YDR305C]

30. ATP adenylyltransferase
   ADP + GTP + H+ => P1-(5'-adenosyl),P4-(5'-guanosyl) tetraphosphate + phosphate  (cytoplasm)
   Genes: APA1 [YCL050C]

31. ATP adenylyltransferase
   GDP + GTP + H+ => P(1),P(4)-bis(5'-guanosyl) tetraphosphate + phosphate  (cytoplasm)
   Genes: APA1 [YCL050C]

32. nucleoside diphosphate kinase
   ATP + GDP => ADP + GTP  (cytoplasm)
   Genes: YNK1 [YKL067W]

33. nucleoside triphosphatase
   GTP + H2O => GDP + H+ + phosphate  (cytoplasm)
   Genes: FUN12 [YAL035W] or DNM1 [YLL001W] or YND1 [YER005W]

34. phosphoribosylpyrophosphate amidotransferase
   H2O + L-glutamine + PRPP => 5-phosphoribosylamine + diphosphate + L-glutamate  (cytoplasm)
   Genes: ADE4 [YMR300C]

35. phosphoribosylglycinamidine synthetase
   5-phosphoribosylamine + ATP + L-glycine => 5-phospho-ribosyl-glycineamide + ADP + H+ + phosphate  (cytoplasm)
   Genes: ADE57 [YGL234W]

36. glycinamide ribotide transformylase
   10-formyl-THF + 5-phospho-ribosyl-glycineamide => 5'-phosphoribosyl-N-formylglycineamide + H+ + THF  (cytoplasm)
   Genes: ADE8 [YDR408C]

37. 5'-phosphoribosylformyl glycinamidine synthetase
   5'-phosphoribosyl-N-formylglycineamide + ATP + H2O + L-glutamine => 5'-phosphoribosyl-N-formylglycineamidine + ADP + H+ + L-glutamate + phosphate  (cytoplasm)
   Genes: ADE6 [YGR061C]

38. phopshoribosylaminoimidazole synthetase
   5'-phosphoribosyl-N-formylglycineamidine + ATP => 5'-phosphoribosyl-5-aminoimidazole + ADP + H+ + phosphate  (cytoplasm)
   Genes: ADE57 [YGL234W]
   Note: MetaNetX ID curated (PR #220) | alternative MetaNetX ID MNXR108734 (PR #220) | model.S(601,678) curated (PR #222)

39. phosphoribosylaminoimidazole-carboxylase
   5'-phosphoribosyl-5-aminoimidazole + CO2 => H+ + phosphoribosyl-carboxy-aminoimidazole  (cytoplasm)
   Genes: ADE2 [YOR128C]
   Note: alternative MetaNetX ID MNXR136160 (PR #220) | KEGG ID curated (PR #220) | alternative KEGG ID "R07404, R7405" (PR #220) | model.S(288,700) curated (PR #222) | model.S(324,700) curated (PR #222) | model.S(610,700) curated (PR #222) | model.S(1035,700) curated (PR #222)

40. phosphoribosyl amino imidazolesuccinocarbozamide synthetase
   ATP + L-aspartate + phosphoribosyl-carboxy-aminoimidazole => 5'-phosphoribosyl-4-(N-succinocarboxamide)-5-aminoimidazole + ADP + 2 H+ + phosphate  (cytoplasm)
   Genes: ADE1 [YAR015W]
   Note: model.S(601,697) curated (PR #222)

41. adenylosuccinate lyase (AICAR)
   5'-phosphoribosyl-4-(N-succinocarboxamide)-5-aminoimidazole => AICAR + fumarate  (cytoplasm)
   Genes: ADE13 [YLR359W]

42. phosphoribosylaminoimidazolecarboxamide formyltransferase
   10-formyl-THF + AICAR <=> phosphoribosyl-formamido-carboxamide + THF  (cytoplasm)
   Genes: ADE16 [YLR028C] or ADE17 [YMR120C]

43. guanosine phosphorylase
   guanosine + phosphate <=> alpha-D-ribose 1-phosphate(2-) + guanine  (cytoplasm)
   Genes: PNP1 [YLR209C]

44. ribonucleoside-triphosphate reductase (ATP)
   ATP + H+ + TRX1 => dATP + H2O + TRX1 disulphide  (cytoplasm)
   Genes: TRX2 [YGR209C]
   Note: alternative MetaNetX ID MNXR137376 (PR #220) | model.S(601,741) curated (PR #222)

45. ribonucleoside-triphosphate reductase (GTP)
   GTP + H+ + TRX1 => dGTP + H2O + TRX1 disulphide  (cytoplasm)
   Genes: TRX2 [YGR209C]
   Note: alternative MetaNetX ID MNXR137377 (PR #220) | model.S(601,743) curated (PR #222)

46. nucleoside-triphosphatase (dGTP)
   dGTP + H2O => dGDP + H+ + phosphate  (cytoplasm)

47. deoxyguanylate kinase (dGMP:ATP)
   ATP + dGMP <=> ADP + dGDP  (cytoplasm)
   Genes: GUK1 [YDR454C]

48. nucleoside diphosphate kinase
   ATP + dGDP => ADP + dGTP  (cytoplasm)
   Genes: YNK1 [YKL067W]

49. 2'-Deoxyguanosine 5'-triphosphate diphosphohydrolase
   dGTP + H2O => dGMP + diphosphate + H+  (cytoplasm)
   Genes: HAM1 [YJR069C]
   Note: added after new annotation (PR #142)

50. nucleoside-diphosphatase (dGDP)
   dGDP + H2O => dGMP + H+ + phosphate  (cytoplasm)

51. ribonucleotide reductase
   ADP + H+ + TRX1 => dADP + H2O + TRX1 disulphide  (cytoplasm)
   Genes: RNR1 [YER070W] or RNR4 [YGR180C] or RNR3 [YIL066C] or RNR2 [YJL026W]
   Note: alternative MetaNetX ID MNXR137337 (PR #220) | model.S(601,745) curated (PR #222)

52. ribonucleotide reductase
   ADP + H+ + TRX1 => dADP + H2O + TRX1 disulphide  (cytoplasm)
   Genes: RNR1 [YER070W] or RNR4 [YGR180C] or RNR3 [YIL066C] or RNR2 [YJL026W]
   Note: alternative MetaNetX ID MNXR137337 (PR #220) | model.S(607,746) curated (PR #222)

53. ribonucleotide reductase
   GDP + H+ + TRX1 => dGDP + H2O + TRX1 disulphide  (cytoplasm)
   Genes: RNR1 [YER070W] or RNR4 [YGR180C] or RNR3 [YIL066C] or RNR2 [YJL026W]
   Note: alternative MetaNetX ID MNXR137338 (PR #220) | model.S(601,749) curated (PR #222)

54. ribonucleotide reductase
   GDP + H+ + TRX1 => dGDP + H2O + TRX1 disulphide  (cytoplasm)
   Genes: RNR1 [YER070W] or RNR4 [YGR180C] or RNR3 [YIL066C] or RNR2 [YJL026W]
   Note: alternative MetaNetX ID MNXR137338 (PR #220) | model.S(607,750) curated (PR #222)

55. xanthine phosphoribosyltransferase
   9H-xanthine + PRPP => diphosphate + xanthosine-5-phosphate  (cytoplasm)
   Genes: XPT1 [YJR133W]

56. 5'-nucleotidase (AMP)
   AMP + H2O => adenosine + phosphate  (cytoplasm)

57. adenosine kinase
   adenosine + ATP => ADP + AMP + H+  (cytoplasm)
   Genes: ADO1 [YJR105W]

58. ATP deamination
   ATP + H+ + H2O => ammonium + ITP  (cytoplasm)

59. ADP deamination
   ADP + H+ + H2O => ammonium + IDP  (cytoplasm)

60. nucleoside diphosphate kinase
   ATP + IDP => ADP + ITP  (cytoplasm)
   Genes: YNK1 [YKL067W]

61. ADP-ribose pyrophosphatase (EC 3.6.1.13) (ADP-ribose diphosphatase) (ADP-ribose phosphohydrolase) (Adenosine diphosphoribose pyrophosphatase) (ADPR-PPase)
   H2O + ADP-ribose <=> AMP + 2 H+ + D-ribofuranose 5-phosphate  (cytoplasm)
   Genes: YSA1 [YBR111C]
   Note: added after new annotation (PR #142)

62. nucleoside-triphosphate diphosphohydrolase
   H2O + ribonucleoside 5'-triphosphate => diphosphate + H+ + ribonucleoside 5'-phosphate  (cytoplasm)
   Genes: HAM1 [YJR069C]
   Note: added after new annotation (PR #142)

63. dTTP diphosphohydrolase
   dTTP + H2O => diphosphate + dTMP + H+  (cytoplasm)
   Genes: HAM1 [YJR069C]
   Note: added after new annotation (PR #142)

64. Inosine triphosphate pyrophosphatase (ITPase) (Inosine triphosphatase) (EC 3.6.1.9) (Hydroxylaminopurine sensitivity protein 1) (Non-canonical purine NTP pyrophosphatase) (Non-standard purine NTP pyrophosphatase) (Nucleoside-triphosphate diphosphatase) (Nucleoside-triphosphate pyrophosphatase) (NTPase)
   H2O + 2'-deoxyribonucleoside 5'-triphosphate <=> diphosphate + H+ + 2'-deoxyribonucleoside 5'-phosphate  (cytoplasm)
   Genes: HAM1 [YJR069C]
   Note: added after new annotation (PR #142)

65. Polyphosphate phosphohydrolase
   H2O + polyphosphate <=> H+ + 2 phosphate  (cytoplasm)
   Genes: PPX1 [YHR201C] or PPN1 [YDR452W]
   Note: added after new annotation (PR #142)

66. alkaline phosphatase
   H2O + guanosine 2'-monophosphate => guanosine + phosphate  (cytoplasm)

67. guanosine kinase
   ATP + guanosine => ADP + GMP + H+  (cytoplasm)

68. Guanosine 3'-phosphate phosphohydrolase
   H2O + 3'-GMP => guanosine + phosphate  (cytoplasm)

69. adenosine 3'-phosphate phosphohydrolase
   H2O + 3'-AMP => adenosine + phosphate  (cytoplasm)

70. Triphosphate phosphohydrolase
   H2O + triphosphate => diphosphate + phosphate  (cytoplasm)
   Genes: PPX1 [YHR201C] or PPN1 [YDR452W]

71. alkaline phosphatase
   adenosine 2'-phosphate + H2O => adenosine + phosphate  (cytoplasm)

72. bis(5'-adenosyl)-triphosphatase
   H2O + P(1),P(3)-bis(5'-adenosyl) triphosphate => ADP + AMP + 2 H+  (cytoplasm)
   Genes: HNT2 [YDR305C]
   Note: New rxns from databases curation (PR #304)

Genes: ISN1, ADE6, APT2, APT1, ADO1, AMD1, FAP7, ADK1, ADE13, ADE12, DAL1, HNT2, APA2, APA1, GUK1, ADE8, GUA1, HPT1, IMD2, IMD3, IMD4, ADE16, ADE17, YNK1, FUN12, DNM1, YND1, ADE57, ADE1, ADE2, ADE4, PNP1, TRX2, RNR1, RNR4, RNR3, RNR2, XPT1, YSA1, HAM1, PPX1, PPN1

Subsystem: Purine metabolism